Valine, leucine and isoleucine degradation in an organism or community that the file does not name
Subsystem of gapfilled_cpd00067_c0 (C-CoMP-STC/GEM-mit1002), a genome-scale metabolic model of an organism or community that the file does not name. It holds 23 reactions and 19 genes.
The model file names no subsystems; reactions are grouped by the subsystem or pathway that their identifiers have in BiGG, VMH, KEGG or MetaCyc, so a group may be only a fragment of its pathway.

1. (2S,3S)-3-hydroxy-2-methylbutanoyl-CoA:NAD+ oxidoreductase (rxn02933_c0), EC 1.1.1.178, 1.1.1.35
   NAD + 2-methyl-3-hydroxy-butyryl-CoA <-> NADH + H+ + 2-Methylacetoacetyl-CoA  (cytosol)
   Genes: 1681 or 1248 or 555

2. acetyl-CoA:propanoyl-CoA 2-C-acetyltransferase (rxn00676_c0), EC 2.3.1.16, 2.3.1.9
   Acetyl-CoA + Propionyl-CoA <-> CoA + 2-Methylacetoacetyl-CoA  (cytosol)
   Genes: 1682 or 554 or 1247

3. 2-methylpropanoyl-CoA:enzyme N6-(dihydrolipoyl)lysine S-(2-methylpropanoyl)transferase (rxn01925_c0), EC 2.3.1.168
   Dihydrolipoamide + Isobutyryl-CoA <-> CoA + S-(2-Methylpropionyl)-dihydrolipoamide  (cytosol)
   Genes: 1935

4. rxn07431 (rxn07431_c0), EC 1.2.4.4
   Lipoamide + 2-Methyl-1-hydroxypropyl-TPP <-> TPP + S-(2-Methylpropionyl)-dihydrolipoamide  (cytosol)
   Genes: 1934 and 1933

5. rxn07434 (rxn07434_c0), EC 1.2.4.4
   TPP + H+ + 3MOP -> CO2 + 2-Methyl-1-hydroxybutyl-TPP  (cytosol)
   Genes: 1934 and 1933

6. rxn07435 (rxn07435_c0), EC 1.2.4.4
   Lipoamide + 2-Methyl-1-hydroxybutyl-TPP <-> TPP + S-(2-Methylbutanoyl)-dihydrolipoamide-E  (cytosol)
   Genes: 1934 and 1933

7. rxn07433 (rxn07433_c0), EC 1.2.4.4
   Lipoamide + 3-Methyl-1-hydroxybutyl-TPP <-> TPP + S-(3-Methylbutanoyl)-dihydrolipoamide-E  (cytosol)
   Genes: 1934 and 1933

8. rxn07430 (rxn07430_c0), EC 1.2.4.4
   TPP + H+ + 3-Methyl-2-oxobutanoate -> CO2 + 2-Methyl-1-hydroxypropyl-TPP  (cytosol)
   Genes: 1934 and 1933

9. rxn07432 (rxn07432_c0), EC 1.2.4.4
   TPP + H+ + 4MOP -> CO2 + 3-Methyl-1-hydroxybutyl-TPP  (cytosol)
   Genes: 1934 and 1933

10. 3-methylbutanoyl-CoA:enzyme N6-(dihydrolipoyl)lysine S-(3-methylbutanoyl)transferase (rxn06586_c0), EC 2.3.1.168
   Dihydrolipoamide + Isovaleryl-CoA <-> CoA + S-(3-Methylbutanoyl)-dihydrolipoamide-E  (cytosol)
   Genes: 1935

11. (S)-2-methylbutanoyl-CoA:enzyme N6-(dihydrolipoyl)lysine S-(2-methylbutanoyl)transferase (rxn06335_c0), EC 2.3.1.168
   Dihydrolipoamide + 2-Methylbutyryl-CoA <-> CoA + S-(2-Methylbutanoyl)-dihydrolipoamide-E  (cytosol)
   Genes: 1935

12. (S)-3-Hydroxy-3-methylglutaryl-CoA hydro-lyase (trans-3-methylglutaconyl-CoA-forming) (rxn01504_c0), EC 4.2.1.18
   HMG-CoA <-> H2O + 3-Methylglutaconyl-CoA  (cytosol)
   Genes: 1603

13. L-Isoleucine:2-oxoglutarate aminotransferase (rxn01575_c0), EC 2.6.1.42
   2-Oxoglutarate + L-Isoleucine <-> L-Glutamate + 3MOP  (cytosol)
   Genes: 359

14. L-Valine:2-oxoglutarate aminotransferase (rxn00903_c0), EC 2.6.1.42, 2.6.1.6
   2-Oxoglutarate + L-Valine <-> L-Glutamate + 3-Methyl-2-oxobutanoate  (cytosol)
   Genes: 359

15. L-Leucine:2-oxoglutarate aminotransferase (rxn00806_c0), EC 2.6.1.42, 2.6.1.6, 2.6.1.67
   2-Oxoglutarate + L-Leucine <-> L-Glutamate + 4MOP  (cytosol)
   Genes: 359

16. L-leucine:NAD+ oxidoreductase(deaminating) (rxn00804_c0), EC 1.4.1.9
   H2O + NAD + L-Leucine <-> NADH + NH3 + H+ + 4MOP  (cytosol)
   Genes: 1120

17. L-Valine:NAD+ oxidoreductase(deaminating) (rxn01045_c0), EC 1.4.1.-, 1.4.1.23, 1.4.1.9
   H2O + NAD + L-Valine <-> NADH + NH3 + H+ + 3-Methyl-2-oxobutanoate  (cytosol)
   Genes: 1120

18. (S)-3-Hydroxyisobutyryl-CoA hydro-lyase (rxn02949_c0), EC 4.2.1.17
   H2O + Methacrylyl-CoA <-> (S)-3-Hydroxyisobutyryl-CoA  (cytosol)
   Genes: 1273 or 555 or 2174 or 1681 or 1248 or 2481

19. (S)-3-Hydroxyisobutyryl-CoA hydrolase (rxn03433_c0), EC 3.1.2.4
   H2O + (S)-3-Hydroxyisobutyryl-CoA -> CoA + H+ + 3-Hydroxyisobutyrate  (cytosol)
   Genes: 1900

20. (2S,3S)-3-Hydroxy-2-methylbutanoyl-CoA hydro-liase (rxn02934_c0), EC 4.2.1.17
   2-methyl-3-hydroxy-butyryl-CoA <-> H2O + Tiglyl-CoA  (cytosol)
   Genes: 1273 or 555 or 2174 or 1681 or 1248 or 2481

21. 3-Methylbutanoyl-CoA:(acceptor) 2,3-oxidoreductase (rxn02866_c0), EC 1.3.8.4, 1.3.99.10, 1.3.99.3
   FADH2 + Dimethylacryloyl-CoA -> FAD + H+ + Isovaleryl-CoA  (cytosol)
   Genes: 1605

22. 3-Methylcrotonoyl-CoA:carbon-dioxide ligase (ADP-forming) (rxn02889_c0), EC 6.4.1.4
   ATP + H2CO3 + Dimethylacryloyl-CoA -> ADP + Phosphate + H+ + 3-Methylglutaconyl-CoA  (cytosol)
   Genes: 1604 or 1602

23. Propanoyl-CoA:carbon-dioxide ligase (ADP-forming) (rxn01355_c0), EC 6.4.1.3
   ATP + Propionyl-CoA + H2CO3 -> ADP + Phosphate + H+ + D-methylmalonyl-CoA  (cytosol)